# Cardiolipin Biosynthesis CL(20:4(5Z,8Z,11Z,14Z)/22:5(7Z,10Z,13Z,16Z,19Z)/22:6(4Z,7Z,10Z,13Z,16Z,19Z)/22:6(4Z,7Z,10Z,13Z,16Z,19Z)) (SMP0029791, PW030668)

Organism: Homo sapiens
Category: Metabolic

## Summary
Cardiolipin (CL) is an important component of the inner mitochondrial membrane where it constitutes about 20% of the total lipid composition. It is essential for the optimal function of numerous enzymes that are involved in mitochondrial energy metabolism. (Wikipedia) Cardiolipin biosynthesis occurs mainly in the mitochondria, but there also exists an alternative synthesis route for CDP-diacylglycerol that takes place in the endoplasmic reticulum. This second route may supplement this pathway. All membrane-localized enzymes are coloured dark green in the image. First, dihydroxyacetone phosphate (or glycerone phosphate) from glycolysis is used by the cytosolic enzyme glycerol-3-phosphate dehydrogenase [NAD(+)] to synthesize sn-glycerol 3-phosphate. Second, the mitochondrial outer membrane enzyme glycerol-3-phosphate acyltransferase esterifies an acyl-group to the sn-1 position of sn-glycerol 3-phosphate to form 1-acyl-sn-glycerol 3-phosphate (lysophosphatidic acid or LPA). Third, the enzyme 1-acyl-sn-glycerol-3-phosphate acyltransferase converts LPA into phosphatidic acid (PA or 1,2-diacyl-sn-glycerol 3-phosphate) by esterifying an acyl-group to the sn-2 position of the glycerol backbone. PA is then transferred to the inner mitochondrial membrane to continue cardiolipin synthesis. Fourth, magnesium-dependent phosphatidate cytidylyltransferase catalyzes the conversion of PA into CDP-diacylglycerol. Fifth, CDP-diacylglycerol--glycerol-3-phosphate 3-phosphatidyltransferase synthesizes phosphatidylglycerophosphate (PGP). Sixth, phosphatidylglycerophosphatase and protein-tyrosine phosphatase dephosphorylates PGP to form phosphatidylglycerol (PG). Last, cardiolipin synthase catalyzes the synthesis of cardiolipin by transferring a phosphatidyl group from a second CDP-diacylglycerol to PG. It requires a divalent metal cation cofactor.

## Steps
1. NADH + Dihydroxyacetone phosphate + Hydrogen Ion => NAD + Glycerol 3-phosphate; enzyme: Glycerol-3-phosphate dehydrogenase [NAD(+)], cytoplasmic (GPD1)
2. Arachidonyl-CoA + Glycerol 3-phosphate => Coenzyme A + LPA(20:4(5Z,8Z,11Z,14Z)/0:0); enzyme: Glycerol-3-phosphate acyltransferase 1, mitochondrial (GPAM)
3. Clupanodonoyl-CoA + LPA(20:4(5Z,8Z,11Z,14Z)/0:0) => Coenzyme A + PA(20:4(5Z,8Z,11Z,14Z)/22:5(7Z,10Z,13Z,16Z,19Z)); enzyme: 1-acyl-sn-glycerol-3-phosphate acyltransferase epsilon (AGPAT5)
4. Cytidine triphosphate + PA(20:4(5Z,8Z,11Z,14Z)/22:5(7Z,10Z,13Z,16Z,19Z)) => CDP-DG(20:4(5Z,8Z,11Z,14Z)/22:5(7Z,10Z,13Z,16Z,19Z)) + Pyrophosphate; enzyme: Phosphatidate cytidylyltransferase 2 (CDS2); EC 2.7.7.41
5. CDP-DG(20:4(5Z,8Z,11Z,14Z)/22:5(7Z,10Z,13Z,16Z,19Z)) + Glycerol 3-phosphate => Cytidine monophosphate + PGP(20:4(5Z,8Z,11Z,14Z)/22:5(7Z,10Z,13Z,16Z,19Z)); enzyme: CDP-diacylglycerol--glycerol-3-phosphate 3-phosphatidyltransferase, mitochondrial (PGS1); EC 2.7.8.5
6. PGP(20:4(5Z,8Z,11Z,14Z)/22:5(7Z,10Z,13Z,16Z,19Z)) + Water => PG(20:4(5Z,8Z,11Z,14Z)/22:5(7Z,10Z,13Z,16Z,19Z)) + Phosphate; enzyme: Phosphatidylglycerophosphatase and protein-tyrosine phosphatase 1 (PTPMT1)
7. PG(20:4(5Z,8Z,11Z,14Z)/22:5(7Z,10Z,13Z,16Z,19Z)) + CDP-DG(22:6(4Z,7Z,10Z,13Z,16Z,19Z)/22:6(4Z,7Z,10Z,13Z,16Z,19Z)) => Cytidine monophosphate + CL(20:4(5Z,8Z,11Z,14Z)/22:5(7Z,10Z,13Z,16Z,19Z)/22:6(4Z,7Z,10Z,13Z,16Z,19Z)/22:6(4Z,7Z,10Z,13Z,16Z,19Z)); enzyme: Cardiolipin synthase (CRLS1)

## Linked pathways
Glycolysis via Dihydroxyacetone phosphate

## Proteins
Phosphatidate cytidylyltransferase 2 (CDS2, O95674); Cardiolipin synthase (CRLS1, Q9UJA2); CDP-diacylglycerol--glycerol-3-phosphate 3-phosphatidyltransferase, mitochondrial (PGS1, Q32NB8); Glycerol-3-phosphate acyltransferase 1, mitochondrial (GPAM, Q9HCL2); Glycerol-3-phosphate dehydrogenase [NAD(+)], cytoplasmic (GPD1, P21695); Phosphatidylglycerophosphatase and protein-tyrosine phosphatase 1 (PTPMT1, Q8WUK0); 1-acyl-sn-glycerol-3-phosphate acyltransferase epsilon (AGPAT5, Q9NUQ2)

## Metabolites
Arachidonyl-CoA; CDP-DG(20:4(5Z,8Z,11Z,14Z)/22:5(7Z,10Z,13Z,16Z,19Z)); CDP-DG(22:6(4Z,7Z,10Z,13Z,16Z,19Z)/22:6(4Z,7Z,10Z,13Z,16Z,19Z)); CL(20:4(5Z,8Z,11Z,14Z)/22:5(7Z,10Z,13Z,16Z,19Z)/22:6(4Z,7Z,10Z,13Z,16Z,19Z)/22:6(4Z,7Z,10Z,13Z,16Z,19Z)); Clupanodonoyl-CoA; Coenzyme A; Cytidine monophosphate; Cytidine triphosphate; Dihydroxyacetone phosphate; Glycerol 3-phosphate; Hydrogen Ion; LPA(20:4(5Z,8Z,11Z,14Z)/0:0); NAD; NADH; PA(20:4(5Z,8Z,11Z,14Z)/22:5(7Z,10Z,13Z,16Z,19Z)); PG(20:4(5Z,8Z,11Z,14Z)/22:5(7Z,10Z,13Z,16Z,19Z)); PGP(20:4(5Z,8Z,11Z,14Z)/22:5(7Z,10Z,13Z,16Z,19Z)); Phosphate; Pyrophosphate; Water

## References
PMID 16678169, PMID 21173190, PMID 22409430, PMID 18238778, PMID 16460752, PMID 24549054, PMID 7772607, PMID 14702039, PMID 17974005